# De Novo Triacylglycerol Biosynthesis TG(15:0/20:2(11Z,14Z)/24:1(15Z)) (SMP0073765, PW074781)

Organism: Bos taurus
Category: Metabolic

## Reactions and transport
1. NADH + Dihydroxyacetone phosphate + Hydrogen Ion => NAD + Glycerol 3-phosphate; enzyme: Glycerol-3-phosphate dehydrogenase [NAD(+)], cytoplasmic (GPD1)
2. Pentadecanoyl-CoA + Glycerol 3-phosphate => Coenzyme A + LPA(15:0/0:0); enzyme: Dihydroxyacetone phosphate acyltransferase (GNPAT)
3. Transport: LPA(15:0/0:0) [Mitochondrial Outer Membrane] => LPA(15:0/0:0) [Endoplasmic Reticulum Membrane]
4. LPA(15:0/0:0) + Eicosadienoyl-CoA => Coenzyme A + PA(15:0/20:2(11Z,14Z)); enzyme: 1-acyl-sn-glycerol-3-phosphate acyltransferase alpha (AGPAT1)
5. Water + PA(15:0/20:2(11Z,14Z)) => DG(15:0/20:2(11Z,14Z)/0:0) + Phosphate; enzyme: Lipin 1 (LPIN1)
6. Nervonoyl-CoA + DG(15:0/20:2(11Z,14Z)/0:0) => Coenzyme A + TG(15:0/20:2(11Z,14Z)/24:1(15Z)); enzyme: Diacylglycerol O-acyltransferase 1 (DGAT1)

## Linked pathways
Glycolysis via Dihydroxyacetone phosphate

## Proteins
Glycerol-3-phosphate dehydrogenase [NAD(+)], cytoplasmic (GPD1, Q5EA88); Dihydroxyacetone phosphate acyltransferase (GNPAT, A4IF87); Lipin 1 (LPIN1, E1BPE8); Diacylglycerol O-acyltransferase 1 (DGAT1, Q8MK44); 1-acyl-sn-glycerol-3-phosphate acyltransferase alpha (AGPAT1, Q95JH2)

## Metabolites
Coenzyme A; DG(15:0/20:2(11Z,14Z)/0:0); Dihydroxyacetone phosphate; Eicosadienoyl-CoA; Glycerol 3-phosphate; Hydrogen Ion; LPA(15:0/0:0); NAD; NADH; Nervonoyl-CoA; PA(15:0/20:2(11Z,14Z)); Pentadecanoyl-CoA; Phosphate; TG(15:0/20:2(11Z,14Z)/24:1(15Z)); Water

## Summary
A triglyceride (TG, triacylglycerol, TAG, or triacylglyceride) is an ester derived from glycerol and three fatty acids. Triglycerides are the main constituents of body fat in humans and other animals, as well as vegetable fat. They are also present in the blood to enable the bidirectional transference of adipose fat and blood glucose from the liver, and are a major component of human skin oils (Wikipedia). De novo biosynthesis of triglycerides is also known as the phosphatidic acid pathway, and it is mainly associated with the liver and adipose tissue. All membrane-localized enzymes are coloured dark green in the image. First, dihydroxyacetone phosphate (or glycerone phosphate) from glycolysis is used by the cytosolic enzyme glycerol-3-phosphate dehydrogenase [NAD(+)] to synthesize sn-glycerol 3-phosphate. Second, the mitochondrial outer membrane enzyme glycerol-3-phosphate acyltransferase esterifies an acyl-group to the sn-1 position of sn-glycerol 3-phosphate to form 1-acyl-sn-glycerol 3-phosphate (lysophosphatidic acid or LPA). The next three steps are localized to the endoplasmic reticulum membrane. The enzyme 1-acyl-sn-glycerol-3-phosphate acyltransferase converts LPA into phosphatidic acid (1,2-diacyl-sn-glycerol 3-phosphate) by esterifying an acyl-group to the sn-2 position of the glycerol backbone. Next, magnesium-dependent phosphatidate phosphatase catalyzes the conversion of phosphatidic acid into diacylglycerol. Last, the enzyme diacylglycerol O-acyltransferase synthesizes triacylglycerol from diacylglycerol and a fatty acyl-CoA.